# DNA replication - Sphingomonas sp. LM7
KEGG pathway splm03030
Organism: Sphingomonas sp. LM7 (Prokaryotes > Bacteria > Alphaproteobacteria > Sphingomonas)
Derived from the reference map by orthology, which does not show that the pathway is active here.
Class: Genetic Information Processing > Replication and repair

Genes:
* BXU08_14275: DNA polymerase III subunit epsilon [K02342; EC 2.7.7.7]
* BXU08_06065: DNA polymerase III subunit alpha [K02337; EC 2.7.7.7]
* BXU08_01785: DNA polymerase III subunit gamma/tau [K02343; EC 2.7.7.7]
* BXU08_04590: DNA polymerase III subunit delta' [K02341; EC 2.7.7.7]
* BXU08_14365: DNA polymerase III subunit delta [K02340; EC 2.7.7.7]
* BXU08_04110: DNA polymerase III subunit chi [K02339; EC 2.7.7.7]
* BXU08_12220: DNA polymerase III subunit beta [K02338; EC 2.7.7.7]
* BXU08_02430: replicative DNA helicase [K02314; EC 5.6.2.3]
* BXU08_05560: DNA primase [K02316; EC 2.7.7.101]
* BXU08_13965: single-stranded DNA-binding protein [K03111]
* BXU08_07730: ribonuclease HI [K03469; EC 3.1.26.4]
* BXU08_08985: ribonuclease HI [K03469; EC 3.1.26.4]
* BXU08_17615: histidine phosphatase family protein [K22316; EC 3.1.26.4, 3.1.3.73]
* BXU08_17125: ribonuclease HII [K03470; EC 3.1.26.4]
* BXU08_12540: DNA polymerase I [K02335; EC 2.7.7.7]
* BXU08_17225: DNA ligase (NAD(+)) LigA [K01972; EC 6.5.1.2]
